AGORA 1.03 Bacteroides timonensis AP1: Glutamate metabolism
Organism: Bacteroides timonensis AP1
9 reactions and 14 genes.

- D-Glutamate <=> L-glutamate(1-) in the cytosol. glutamate racemase (EC 5.1.1.3), encoded by g.207957.CDS.5299 or g.207957.CDS.3798.
- ATP + L-glutamate(1-) + Ammonium => ADP + L-glutamine + H+ + phosphate in the cytosol. Glutamine Synthetase (EC 6.3.1.2), encoded by (g.207957.CDS.4296 or g.207957.CDS.3872) or g.207957.CDS.5175.
- L-glutamine + H2O => L-glutamate(1-) + Ammonium in the cytosol. glutaminase (EC 1.4.1.13, 1.4.7.1, 3.5.1.2), encoded by g.207957.CDS.4805 or g.207957.CDS.1079.
- L-glutamate(1-) + H+ => 4-Aminobutanoate + CO2 in the cytosol. Glutamate Decarboxylase (EC 4.1.1.15), encoded by g.207957.CDS.4233.
- L-glutamate(1-) + H2O + NAD+ => 2-Oxoglutarate + H+ + NADH + Ammonium in the cytosol. glutamate dehydrogenase (NAD) (EC 1.4.1.2, 1.4.1.3, 1.4.1.4), encoded by g.207957.CDS.1695 or g.207957.CDS.1228.
- L-glutamate(1-) + H2O + NADP+ <=> 2-Oxoglutarate + H+ + NADPH + Ammonium in the cytosol. glutamate dehydrogenase (NADP) (EC 1.4.1.13, 1.4.1.3, 1.4.1.4), encoded by g.207957.CDS.1228.
- 2 L-glutamate(1-) + NADP+ <=> 2-Oxoglutarate + L-glutamine + H+ + NADPH in the cytosol. L-Glutamate:NADP+ oxidoreductase (transaminating), encoded by (g.207957.CDS.872 or g.207957.CDS.3189) and g.207957.CDS.2961.
- 1-Pyrroline-5-carboxylate + 2 H2O + NAD+ => L-glutamate(1-) + H+ + NADH in the cytosol. 1-pyrroline-5-carboxylate dehydrogenase (EC 1.2.1.88, 1.5.1.12), encoded by g.207957.CDS.1016.
- L-Glutamate 5-semialdehyde + H2O + NAD+ => L-glutamate(1-) + 2 H+ + NADH in the cytosol. 1-pyrroline-5-carboxylate dehydrogenase (EC 1.2.1.88, 1.5.1.12), encoded by g.207957.CDS.1016.

Genes: g.207957.CDS.4296, g.207957.CDS.3872, g.207957.CDS.5175, g.207957.CDS.4233, g.207957.CDS.1695, g.207957.CDS.1228, g.207957.CDS.4805, g.207957.CDS.1079, g.207957.CDS.872, g.207957.CDS.3189, g.207957.CDS.2961, g.207957.CDS.5299, g.207957.CDS.3798, g.207957.CDS.1016